Glyoxylate and dicarboxylate metabolism in Corynebacterium pseudotuberculosis P54B96
Subsystem of Path2Models BMID000000141004, a genome-scale metabolic model of Corynebacterium pseudotuberculosis P54B96. It holds 14 reactions and 17 genes.
The model assigns no subsystems; reactions are grouped by the KEGG pathway of their KEGG reaction, so a group may be only a fragment of its pathway. Arrows are two-way because the pipeline did not curate directions.

reaction | equation | compartment | EC | gene rule | PMID
isocitrate hydro-lyase (cis-aconitate-forming) | H2O + cis-aconitate(3-) ⇌ isocitrate(3-) | intracellular | 4.2.1.3 | CpP54B96_1095 | -
citrate hydro-lyase (cis-aconitate-forming) | H2O + cis-aconitate(3-) ⇌ citrate | intracellular | 4.2.1.3, 4.2.1.4 | CpP54B96_1095 | -
acetyl-CoA:oxaloacetate C-acetyltransferase (thioester-hydrolysing) | H2O + acetyl-CoA(4-) + oxaloacetate ⇌ H(+) + CoA + citrate | intracellular | 2.3.3.1, 2.3.3.3, 4.1.3.7 | CpP54B96_0616 or CpP54B96_0662 or CpP54B96_1179 | -
L-Glutamate:ammonia ligase (ADP-forming) | H(+) + L-glutamine zwitterion + ADP + phosphate ⇌ NH4(+) + ATP + L-glutamate | intracellular | 6.3.1.2 | CpP54B96_1468 or CpP54B96_1509 | -
glycine synthase | glycine + (6S)-5,6,7,8-tetrahydrofolate + NAD(+) ⇌ NADH(2-) + CO(2) + NH4(+) + (6R)-5,10-methylenetetrahydrofolate | intracellular | 1.4.4.2, 1.8.1.4, 2.1.2.10 | CpP54B96_1462 or CpP54B96_1461 | -
5,10-Methylenetetrahydrofolate:glycine hydroxymethyltransferase | (6R)-5,10-methylenetetrahydrofolate + H2O + glycine ⇌ L-serine + (6S)-5,6,7,8-tetrahydrofolate | intracellular | 2.1.2.1 | CpP54B96_0739 or CpP54B96_1461 | -
L-Serine:glyoxylate aminotransferase | L-serine + glyoxylate ⇌ glycine + 3-hydroxypyruvate | intracellular | 2.6.1.45 | CpP54B96_0739 | -
(S)-malate:NAD+ oxidoreductase | H(+) + NADH(2-) + oxaloacetate ⇌ NAD(+) + (S)-malate | intracellular | 1.1.1.299, 1.1.1.37, 1.1.1.38 | CpP54B96_1622 | -
ATP:(R)-glycerate 3-phosphotransferase | H(+) + 3-phospho-D-glycerate + ADP ⇌ D-glycerate + ATP | intracellular | 2.7.1.31 | CpP54B96_1363 | -
(R)-Methylmalonyl-CoA CoA-carbonylmutase | succinyl-CoA(5-) ⇌ (R)-methylmalonyl-CoA(5-) | intracellular | 5.4.99.2 | CpP54B96_1084 or CpP54B96_1085 | -
Methylmalonyl-CoA epimerase | (R)-methylmalonyl-CoA(5-) ⇌ (S)-methylmalonyl-CoA(5-) | intracellular | 5.1.99.1 | CpP54B96_0865 | -
Propanoyl-CoA:carbon-dioxide ligase (ADP-forming) | H(+) + (S)-methylmalonyl-CoA(5-) + ADP + phosphate ⇌ ATP + bicarbonate + propionyl-CoA(4-) | intracellular | 6.4.1.3 | CpP54B96_0493 or CpP54B96_0494 | -
hydrogen-peroxide:hydrogen-peroxide oxidoreductase | 2 H2O + dioxygen ⇌ 2 hydrogen peroxide | intracellular | 1.11.1.21, 1.11.1.6 | CpP54B96_0178 | -
(2S)-ethylmalonyl-CoA epimerase | (2S)-ethylmalonyl-CoA ⇌ (S)-ethylmalonyl-CoA | intracellular | 5.1.99.1 | CpP54B96_0865 | -